Path2Models BMID000000141397: Selenocompound metabolism
Organism: Syntrophothermus lipocalidus (strain DSM 12680 / TGB-C1)
6 reactions and 7 genes.
The model assigns no subsystems; reactions are grouped by the KEGG pathway of their KEGG reaction, so a group may be only a fragment of its pathway. Arrows are two-way because the pipeline did not curate directions.

1. Hydrogen selenide:NADP+ oxidoreductase, EC 1.8.1.2, 1.8.1.9
   2 H(+) + 3 H2O + 3 NADP(+) + hydrogen selenide <=> 5 H(+) + selenous acid + 3 NADPH  (intracellular)
   Genes: Slip_2331
   KEGG R03596

2. ATP:selenide, water phosphotransferase, EC 2.7.9.3
   H2O + ATP + hydrogen selenide <=> H(+) + selenophosphate + AMP + phosphate  (intracellular)
   Genes: Slip_2353 or MetaCyc_GHUR_2408_MONOMER
   KEGG R03595

3. selenophosphate:L-seryl-tRNASec selenium transferase, EC 2.9.1.1
   H(+) + phosphate + L-selenocysteinyl-tRNA(Sec) <=> selenophosphate + L-seryl-tRNA(Sec)  (intracellular)
   Genes: Slip_2367 or MetaCyc_GHUR_2423_MONOMER
   KEGG R08219

4. Selenomethionine:tRNAMet ligase (AMP-forming), EC 6.1.1.10
   diphosphate(3-) + AMP + Sem-tRNA(Met) <=> L-selenomethionine + ATP + tRNA(Met)  (intracellular)
   Genes: Slip_0054
   KEGG R04773

5. 5-methyltetrahydropteroyltri-L-glutamate:L-selenohomocysteine Se-methyltransferase, EC 2.1.1.13, 2.1.1.14
   5 H(+) + L-selenomethionine + tetrahydropteroyltri-L-glutamate(4-) <=> 5 H(+) + selenohomocysteine + 5-methyltetrahydropteroyltri-L-glutamate(4-)  (intracellular)
   Genes: Slip_0734
   KEGG R09365

6. methaneselenol:NADP+ oxidoreductase, EC 1.8.1.9
   2 H2O + 2 NADP(+) + methylselenol <=> 2 H(+) + Methylselenic acid + 2 NADPH  (intracellular)
   Genes: Slip_2331
   KEGG R09372